results_no_weight_file (opencobra/cobratoolbox): chanoclavine I aldehyde biosynthesis
Organism: Escherichia coli str. K-12 substr. MG1655
3 reactions.
The model file names no subsystems; reactions are grouped by the subsystem or pathway that their identifiers have in BiGG, VMH, KEGG or MetaCyc, so a group may be only a fragment of its pathway.

1. Dimethylallyl-diphosphate:L-tryptophan dimethylallyltransferase (R01657)
   dmpp + L-Tryptophan <-> Diphosphate + 4-(3-Methylbut-2-enyl)-L-tryptophan  (cytosol)

2. Dimethylallyl-diphosphate:L-tryptophan dimethylallyltransferase (R01657_e)
   L-Tryptophan + dmpp <-> Diphosphate + 4-(3-Methylbut-2-enyl)-L-tryptophan  (extracellular space)

3. Dimethylallyl-diphosphate:L-tryptophan dimethylallyltransferase (R01657_p)
   L-Tryptophan + dmpp <-> Diphosphate + 4-(3-Methylbut-2-enyl)-L-tryptophan  (periplasm)